Nicotinate and nicotinamide metabolism in Bacteroidales bacterium UBA6360
Subsystem of 1950683.0 (lanl/friendlyNets), a genome-scale metabolic model of Bacteroidales bacterium UBA6360. It holds 11 reactions and 9 genes.
The model file names no subsystems; reactions are grouped by the subsystem or pathway that their identifiers have in BiGG, VMH, KEGG or MetaCyc, so a group may be only a fragment of its pathway.

1. Nicotinamide ribonucleotide phosphohydrolase (rxn01670_c0), EC 3.1.3.5
   H2O + Nicotinamide ribonucleotide => N-Ribosylnicotinamide + Phosphate  (cytosol)
   Genes: MDA3823972.1

2. N-Ribosylnicotinamide:orthophosphate ribosyltransferase (rxn01646_c0), EC 2.4.2.1
   Phosphate + N-Ribosylnicotinamide <=> Nicotinamide + H+ + Ribose 1-phosphate  (cytosol)
   Genes: MDA3821671.1

3. Nicotinate D-ribonucleoside:orthophosphate ribosyltransferase (rxn01647_c0), EC 2.4.2.1
   Phosphate + Nicotinate D-ribonucleoside <=> Niacin + H+ + Ribose 1-phosphate  (cytosol)
   Genes: MDA3821671.1

4. Nicotinamide-D-ribonucleotide amidohydrolase (rxn01669_c0), EC 3.5.1.42
   H2O + Nicotinamide ribonucleotide <=> NH3 + Nicotinate ribonucleotide  (cytosol)
   Genes: MDA3821730.1

5. Nicotinate D-ribonucleotide phosphohydrolase (rxn02400_c0), EC 3.1.3.5
   Nicotinate ribonucleotide + H2O => Nicotinate D-ribonucleoside + Phosphate  (cytosol)
   Genes: MDA3823972.1 or MDA3823468.1

6. ATP:beta-D-ribosylnicotinate 5-phosphotransferase (rxn02401_c0), EC 2.7.1.173, 2.7.1.22
   ATP + Nicotinate D-ribonucleoside => ADP + H+ + Nicotinate ribonucleotide  (cytosol)

7. Nicotinate-nucleotide:pyrophosphate phosphoribosyltransferase (carboxylating) (rxn02402_c0), EC 2.4.2.19
   Quinolinate + H+ + PRPP => CO2 + PPi + Nicotinate ribonucleotide  (cytosol)
   Genes: MDA3821859.1

8. ATP:NAD+ 2'-phosphotransferase (rxn00077_c0), EC 2.7.1.23
   ATP + NAD => NADP + ADP + H+  (cytosol)
   Genes: MDA3822963.1

9. L-aspartate:oxygen oxidoreductase (rxn00338_c0), EC 1.4.3.16
   O2 + L-Aspartate => Iminoaspartate + H2O2 + H+  (cytosol)
   Genes: MDA3821630.1

10. deamido-NAD+:ammonia ligase (AMP-forming) (rxn00138_c0), EC 6.3.1.5, 6.3.5.1
   Deamido-NAD + ATP + NH3 => NAD + PPi + AMP + 2 H+  (cytosol)
   Genes: MDA3822025.1 or MDA3822547.1

11. ATP:nicotinamide-nucleotide adenylyltransferase (rxn00105_c0), EC 2.7.7.1, 2.7.7.18
   ATP + Nicotinamide ribonucleotide => NAD + PPi  (cytosol)

Genes: MDA3823972.1, MDA3823468.1, MDA3821730.1, MDA3821859.1, MDA3821671.1, MDA3822963.1, MDA3821630.1, MDA3822025.1, MDA3822547.1